Pathway: C5-Branched dibasic acid metabolism - Neisseria meningitidis Z2491 (serogroup A)
KEGG pathway nma00660
Organism: Neisseria meningitidis Z2491 (serogroup A) (Prokaryotes > Bacteria > Betaproteobacteria > Neisseria)
Genes are placed on KEGG's reference pathway by orthology. The organism may not use every step.
Class: Metabolism > Carbohydrate metabolism

[Isoleucine biosynthesis, pyruvate => 2-oxobutanoate (module M00535, partly present)]
1) Pyruvate => (R)-2-Methylmalate. Reaction R07399. No gene is listed for this step.
2) (R)-2-Methylmalate <=> 2-Methylmaleate. (R)-2-Methylmalate <=> 2-Methylmaleate + H2O (R03896, EC 4.2.1.35). Catalysed by 3-isopropylmalate/(R)-2-methylmalate dehydratase large subunit: NMA1450; 3-isopropylmalate/(R)-2-methylmalate dehydratase small subunit: NMA1452.
3) 2-Methylmaleate <=> D-erythro-3-Methylmalate. 2-Methylmaleate + H2O <=> D-erythro-3-Methylmalate (R03898, EC 4.2.1.35). Catalysed by 3-isopropylmalate/(R)-2-methylmalate dehydratase large subunit: NMA1450; 3-isopropylmalate/(R)-2-methylmalate dehydratase small subunit: NMA1452.
4) D-erythro-3-Methylmalate <=> 2-Oxobutanoate. 2-Oxobutanoate + CO2 + NADH + H+ <=> D-erythro-3-Methylmalate + NAD+ (R00994, EC 1.1.1.85). Catalysed by 3-isopropylmalate dehydrogenase: NMA1456.

[Further reactions]
Pyruvate => (S)-2-Acetolactate. (S)-2-Acetolactate + CO2 <=> 2 Pyruvate (R00226, EC 2.2.1.6). Catalysed by acetolactate synthase I/II/III large subunit: NMA1766; acetolactate synthase I/III small subunit: NMA1765.
Itaconate <=> Itaconyl-CoA. ATP + Itaconate + CoA <=> ADP + Orthophosphate + Itaconyl-CoA (R02404, EC 6.2.1.5). Catalysed by succinyl-CoA synthetase alpha subunit: NMA1154; succinyl-CoA synthetase beta subunit: NMA1153.
